L-lysine biosynthesis I in an organism or community that the file does not name
Subsystem of CG (cumbof/muODE), a genome-scale metabolic model of an organism or community that the file does not name. It holds 8 reactions and 9 genes.

reaction | equation | compartment | EC | gene rule | PMID
ATP:L-aspartate 4-phosphotransferase | ATP + L-Aspartate ⇌ ADP + 4-Phospho-L-aspartate | cytosol | 2.7.2.4 | CP102272_1_2725 or CP102272_1_924 | -
L-Aspartate-4-semialdehyde:NADP+ oxidoreductase (phosphorylating) | Phosphate + NADP + L-Aspartate4-semialdehyde ⇌ H+ + NADPH + 4-Phospho-L-aspartate | cytosol | 1.2.1.11 | CP102272_1_3004 | -
L-Aspartate-4-semialdehyde hydro-lyase (adding pyruvate and cyclizing) | Pyruvate + L-Aspartate4-semialdehyde → H2O + H+ + (2S,4S)-4-Hydroxy-2,3,4,5-tetrahydrodipicolinate | cytosol | 4.3.3.7 | CP102272_1_2803 | -
2,3,4,5-Tetrahydrodipicolinate:NAD+ oxidoreductase | H+ + NADH + (2S,4S)-4-Hydroxy-2,3,4,5-tetrahydrodipicolinate → H2O + NAD + tetrahydrodipicolinate | cytosol | 1.17.1.8 | CP102272_1_2804 | -
2,3,4,5-Tetrahydrodipicolinate:NADP+ oxidoreductase | H+ + NADPH + (2S,4S)-4-Hydroxy-2,3,4,5-tetrahydrodipicolinate → H2O + NADP + tetrahydrodipicolinate | cytosol | 1.17.1.8 | CP102272_1_2804 | -
LL-2,6-Diaminoheptanedioate 2-epimerase | LL-2,6-Diaminopimelate ⇌ meso-2,6-Diaminopimelate | cytosol | 5.1.1.7 | CP102272_1_4304 or CP102272_1_4307 | -
meso-2,6-diaminoheptanedioate carboxy-lyase (L-lysine-forming) | H+ + meso-2,6-Diaminopimelate → CO2 + L-Lysine | cytosol | 4.1.1.20 | - | -
N-Succinyl-L-2,6-diaminoheptanedioate:2-oxoglutarate amino-transferase | 2-Oxoglutarate + N-Succinyl-L-2,6-diaminopimelate ⇌ L-Glutamate + N-Succinyl-L-2-amino-6-oxopimelate | cytosol | 2.6.1.17 | CP102272_1_1570 or CP102272_1_4574 | -